Pyrimidine metabolism in an organism or community that the file does not name
Subsystem of Model Exported from COBRA Toolbox (jzavorskas/GCB_Diatom), a genome-scale metabolic model of an organism or community that the file does not name. It holds 52 reactions and 22 genes.

- S-Dihydroorotate [vegetative cytoplasm] + Plastoquinone A [vegetative lumen] => Orotate [vegetative cytoplasm] + Plastoquinol-9 [vegetative lumen]. dihydoorotic acid dehydrogenase (plastoquinone9), encoded by A3776_RS12690 or A3776_RS16110.
- PRPP + Orotate => PPi + H+ + Orotidylic acid in the vegetative cytoplasm. Orotidine-5'-phosphate:diphosphate phospho-alpha-D-ribosyl-transferase (EC 2.4.2.10), encoded by A3776_RS00125 or A3776_RS02560.
- H+ + Orotidylic acid => CO2 + UMP in the vegetative cytoplasm. orotidine-5'-phosphate carboxy-lyase (UMP-forming) (EC 4.1.1.23), encoded by A3776_RS00125 or A3776_RS04645.
- ATP + H+ + UMP <=> ADP + UDP in the vegetative cytoplasm. ATP:UMP phosphotransferase (EC 2.7.4.14, 2.7.4.22, 2.7.4.4), encoded by A3776_RS01180.
- PPi + H+ + UMP <=> Uracil + PRPP in the vegetative cytoplasm. UMP:diphosphate phospho-alpha-D-ribosyltransferase (EC 2.4.2.9), encoded by A3776_RS01480.
- Uracil + ribose-5-phosphate => H2O + Pseudouridine 5'-phosphate in the vegetative cytoplasm. uracil hydro-lyase (adding D-ribose 5-phosphate;pseudouridine-5'-phosphate-forming) (EC 3.2.-.-, 4.2.1.70), encoded by unknown gene.
- H2O + Uridine <=> Uracil + D-Ribose in the vegetative cytoplasm. Uridine ribohydrolase (EC 3.2.2.3, 3.2.2.8), encoded by A3776_RS04540.
- Phosphate + Uridine <=> Uracil + Ribose 1-phosphate in the vegetative cytoplasm. Uridine:phosphate alpha-D-ribosyltransferase (EC 2.4.2.2, 2.4.2.3), encoded by A3776_RS21115 or A3776_RS22390.
- ATP + CMP + H+ <=> ADP + CDP in the vegetative cytoplasm. ATP:CMP phosphotransferase (EC 2.7.4.14, 2.7.4.25), encoded by A3776_RS01405.
- H2O + 2 ATP + L-Glutamine + H2CO3 => 2 ADP + Phosphate + L-Glutamate + 2 H+ + Carbamoylphosphate in the vegetative cytoplasm. hydrogen-carbonate:L-glutamine amido-ligase (ADP-forming, carbamate-phosphorylating) (EC 6.3.5.5), encoded by A3776_RS00770 and A3776_RS19415.
- L-Aspartate + Carbamoylphosphate => Phosphate + H+ + N-Carbamoyl-L-aspartate in the vegetative cytoplasm. Carbamoyl-phosphate:L-aspartate carbamoyltransferase (EC 2.1.3.2), encoded by A3776_RS15380.
- H2O + S-Dihydroorotate <=> H+ + N-Carbamoyl-L-aspartate in the vegetative cytoplasm. (S)-Dihydroorotate amidohydrolase (EC 3.5.2.3), encoded by A3776_RS11825 or A3776_RS15865.
- H2O + H+ + Cytosine => NH3 + Uracil in the vegetative cytoplasm. Cytosine aminohydrolase (EC 3.5.4.1), encoded by A3776_RS04535.
- H2O + H+ + 5-Methylcytosine <=> NH3 + Thymine in the vegetative cytoplasm. 5-Methylcytosine aminohydrolase (EC 3.5.4.1), encoded by A3776_RS04535.
- ATP + H+ + dCMP <=> ADP + dCDP in the vegetative cytoplasm. ATP:dCMP phosphotransferase (EC 2.7.4.14, 2.7.4.25), encoded by A3776_RS01405.
- H2O + H+ + dCTP => NH3 + dUTP in the vegetative cytoplasm. dCTP aminohydrolase (EC 3.5.4.13), encoded by A3776_RS11895.
- H2O + dUTP => PPi + 2 H+ + dUMP in the vegetative cytoplasm. dUTP nucleotidohydrolase (EC 3.6.1.19, 3.6.1.23), encoded by A3776_RS18995.
- ATP + H+ + dUMP <=> ADP + dUDP in the vegetative cytoplasm. ATP:dUMP phosphotransferase (EC 2.7.4.4, 2.7.4.9), encoded by A3776_RS01180.
- NADPH + H+ + 5-10-Methylenetetrahydrofolate + dUMP => NADP + Tetrahydrofolate + dTMP in the vegetative cytoplasm. RXN-8850 (EC 2.1.1.148), encoded by A3776_RS11900.
- ATP + H+ + dTMP <=> ADP + dTDP in the vegetative cytoplasm. ATP:dTMP phosphotransferase (EC 2.7.4.12, 2.7.4.13, 2.7.4.9), encoded by A3776_RS17085.
- 2 H+ + Carbamate <=> CO2 + NH3 in the vegetative cytoplasm. carbamate hydro-lyase (EC 3.5.1.110, 4.2.1.104), encoded by unknown gene.
- S-Dihydroorotate [vegetative cytoplasm] + Plastoquinone A [vegetative periplasm] => Orotate [vegetative cytoplasm] + Plastoquinol-9 [vegetative periplasm]. dihydoorotic acid dehydrogenase (quinone8) (EC 1.3.3.1, 1.3.5.2), encoded by A3776_RS12690.
- Plastoquinone A [heterocyst lumen] + S-Dihydroorotate [heterocyst cytoplasm] => Plastoquinol-9 [heterocyst lumen] + Orotate [heterocyst cytoplasm]. dihydoorotic acid dehydrogenase (plastoquinone9), encoded by A3776_RS12690 or A3776_RS16110.
- Orotate + PRPP => H+ + PPi + Orotidylic acid in the heterocyst cytoplasm. Orotidine-5'-phosphate:diphosphate phospho-alpha-D-ribosyl-transferase (EC 2.4.2.10), encoded by A3776_RS00125 or A3776_RS02560.
- H+ + Orotidylic acid => CO2 + UMP in the heterocyst cytoplasm. orotidine-5'-phosphate carboxy-lyase (UMP-forming) (EC 4.1.1.23), encoded by A3776_RS00125 or A3776_RS04645.
- ATP + H+ + UMP <=> ADP + UDP in the heterocyst cytoplasm. ATP:UMP phosphotransferase (EC 2.7.4.14, 2.7.4.22, 2.7.4.4), encoded by A3776_RS01180.
- H+ + PPi + UMP <=> PRPP + Uracil in the heterocyst cytoplasm. UMP:diphosphate phospho-alpha-D-ribosyltransferase (EC 2.4.2.9), encoded by A3776_RS01480.
- Uracil + ribose-5-phosphate => H2O + Pseudouridine 5'-phosphate in the heterocyst cytoplasm. uracil hydro-lyase (adding D-ribose 5-phosphate;pseudouridine-5'-phosphate-forming) (EC 3.2.-.-, 4.2.1.70), encoded by unknown gene.
- H2O + Uridine <=> D-Ribose + Uracil in the heterocyst cytoplasm. Uridine ribohydrolase (EC 3.2.2.3, 3.2.2.8), encoded by A3776_RS04540.
- Phosphate + Uridine <=> Uracil + Ribose 1-phosphate in the heterocyst cytoplasm. Uridine:phosphate alpha-D-ribosyltransferase (EC 2.4.2.2, 2.4.2.3), encoded by A3776_RS21115 or A3776_RS22390.
- ATP + H+ + CMP <=> ADP + CDP in the heterocyst cytoplasm. ATP:CMP phosphotransferase (EC 2.7.4.14, 2.7.4.25), encoded by A3776_RS01405.
- H2O + 2 ATP + L-Glutamine + H2CO3 => 2 ADP + Phosphate + 2 H+ + L-Glutamate + Carbamoylphosphate in the heterocyst cytoplasm. hydrogen-carbonate:L-glutamine amido-ligase (ADP-forming, carbamate-phosphorylating) (EC 6.3.5.5), encoded by A3776_RS00770 and A3776_RS19415.
- L-Aspartate + Carbamoylphosphate => Phosphate + H+ + N-Carbamoyl-L-aspartate in the heterocyst cytoplasm. Carbamoyl-phosphate:L-aspartate carbamoyltransferase (EC 2.1.3.2), encoded by A3776_RS15380.
- H2O + S-Dihydroorotate <=> H+ + N-Carbamoyl-L-aspartate in the heterocyst cytoplasm. (S)-Dihydroorotate amidohydrolase (EC 3.5.2.3), encoded by A3776_RS11825 or A3776_RS15865.
- H2O + H+ + Cytosine => NH3 + Uracil in the heterocyst cytoplasm. Cytosine aminohydrolase (EC 3.5.4.1), encoded by A3776_RS04535.
- H2O + H+ + 5-Methylcytosine <=> NH3 + Thymine in the heterocyst cytoplasm. 5-Methylcytosine aminohydrolase (EC 3.5.4.1), encoded by A3776_RS04535.
- ATP + H+ + dCMP <=> ADP + dCDP in the heterocyst cytoplasm. ATP:dCMP phosphotransferase (EC 2.7.4.14, 2.7.4.25), encoded by A3776_RS01405.
- H2O + H+ + dCTP => NH3 + dUTP in the heterocyst cytoplasm. dCTP aminohydrolase (EC 3.5.4.13), encoded by A3776_RS11895.
- H2O + dUTP => 2 H+ + PPi + dUMP in the heterocyst cytoplasm. dUTP nucleotidohydrolase (EC 3.6.1.19, 3.6.1.23), encoded by A3776_RS18995.
- ATP + H+ + dUMP <=> ADP + dUDP in the heterocyst cytoplasm. ATP:dUMP phosphotransferase (EC 2.7.4.4, 2.7.4.9), encoded by A3776_RS01180.
- H+ + NADPH + 5-10-Methylenetetrahydrofolate + dUMP => NADP + Tetrahydrofolate + dTMP in the heterocyst cytoplasm. RXN-8850 (EC 2.1.1.148), encoded by A3776_RS11900.
- ATP + H+ + dTMP <=> ADP + dTDP in the heterocyst cytoplasm. ATP:dTMP phosphotransferase (EC 2.7.4.12, 2.7.4.13, 2.7.4.9), encoded by A3776_RS17085.
- 2 H+ + Carbamate <=> CO2 + NH3 in the heterocyst cytoplasm. carbamate hydro-lyase (EC 3.5.1.110, 4.2.1.104), encoded by unknown gene.
- Plastoquinone A [heterocyst periplasm] + S-Dihydroorotate [heterocyst cytoplasm] => Plastoquinol-9 [heterocyst periplasm] + Orotate [heterocyst cytoplasm]. dihydoorotic acid dehydrogenase (quinone8) (EC 1.3.3.1, 1.3.5.2), encoded by A3776_RS12690.
- H2O + CTP + H+ => NH3 + UTP in the vegetative cytoplasm. CTP aminohydrolase (EC 3.5.4.13), encoded by A3776_RS11895.
- ATP + NH3 + UTP => ADP + Phosphate + CTP + 2 H+ in the vegetative cytoplasm. UTP:ammonia ligase(ADP-forming) (EC 6.3.4.2), encoded by A3776_RS02260.
- H2O + ATP + L-Glutamine + UTP => ADP + Phosphate + L-Glutamate + CTP + 2 H+ in the vegetative cytoplasm. UTP:L-glutamine amido-ligase (ADP-forming) (EC 6.3.4.2), encoded by A3776_RS02260.
- H2O + UTP => PPi + 2 H+ + UMP in the vegetative cytoplasm. Uridine triphosphate pyrophosphohydrolase (EC 3.6.1.19, 3.6.1.8), encoded by A3776_RS18995.
- H2O + H+ + CTP => NH3 + UTP in the heterocyst cytoplasm. CTP aminohydrolase (EC 3.5.4.13), encoded by A3776_RS11895.
- ATP + NH3 + UTP => ADP + Phosphate + 2 H+ + CTP in the heterocyst cytoplasm. UTP:ammonia ligase(ADP-forming) (EC 6.3.4.2), encoded by A3776_RS02260.
- H2O + ATP + UTP + L-Glutamine => ADP + Phosphate + 2 H+ + L-Glutamate + CTP in the heterocyst cytoplasm. UTP:L-glutamine amido-ligase (ADP-forming) (EC 6.3.4.2), encoded by A3776_RS02260.
- H2O + UTP => 2 H+ + PPi + UMP in the heterocyst cytoplasm. Uridine triphosphate pyrophosphohydrolase (EC 3.6.1.19, 3.6.1.8), encoded by A3776_RS18995.